Pathway: Ubiquinone and other terpenoid-quinone biosynthesis - Desulfovibrio sp. 86
KEGG pathway delf00130
Organism: Desulfovibrio sp. 86 (Prokaryotes > Bacteria > Thermodesulfobacteriota > Desulfovibrio)
The steps and any description are KEGG's general ones. This genome's genes are matched to them by orthology.
Only part of this genome's gene assignments is listed here.
Class: Metabolism > Metabolism of cofactors and vitamins

Menaquinone biosynthesis, futalosine pathway (module M00930, partly present):
Step 1: Chorismate => 3-[(1-Carboxyvinyl)oxy]benzoate. Chorismate <=> 3-[(1-Carboxyvinyl)oxy]benzoate + H2O (R10666, EC 4.2.1.151). Catalysed by chorismate dehydratase: mqnA (DESU86_3255).
Step 2: 3-[(1-Carboxyvinyl)oxy]benzoate => 6-Amino-6-deoxyfutalosine. S-Adenosyl-L-methionine + 3-[(1-Carboxyvinyl)oxy]benzoate + H2O <=> 6-Amino-6-deoxyfutalosine + L-Methionine + HCO3- (R10667, EC 2.5.1.120). Catalysed by aminodeoxyfutalosine synthase: mqnE (DESU86_3257).
Step 3: 6-Amino-6-deoxyfutalosine => Futalosine. Reaction R10695.
Step 4: Futalosine => Dehypoxanthine futalosine. Futalosine + H2O <=> Dehypoxanthine futalosine + Hypoxanthine (R08587, EC 3.2.2.26). Catalysed by futalosine hydrolase: mqnB (DESU86_0974).
Step 5: Dehypoxanthine futalosine => Cyclic dehypoxanthine futalosine. Dehypoxanthine futalosine + S-Adenosyl-L-methionine <=> Cyclic dehypoxanthine futalosine + 5'-Deoxyadenosine + L-Methionine (R08588, EC 1.21.98.1). Catalysed by cyclic dehypoxanthinyl futalosine synthase: mqnC (DESU86_3256).
Step 6: Cyclic dehypoxanthine futalosine => 1,4-Dihydroxy-6-naphthoate. Cyclic dehypoxanthine futalosine <=> 1,4-Dihydroxy-6-naphthoate + Glycerone (R08589, EC 4.1.99.29). Catalysed by 5,8-dihydroxy-2-naphthoate synthase: mqnD (DESU86_3258).

Further reactions:
  4-Hydroxy-3-polyprenylbenzoate => 2-Polyprenylphenol. 2-Polyprenylphenol + CO2 <=> 4-Hydroxy-3-polyprenylbenzoate (R04985, EC 4.1.1.98). Catalysed by flavin prenyltransferase: vdcB (DESU86_1793).
